Path2Models BMID000000142701: Glucosinolate biosynthesis
Organism: Listeria monocytogenes SLCC2376
3 reactions and 1 gene.
The model assigns no subsystems; reactions are grouped by the KEGG pathway of their KEGG reaction, so a group may be only a fragment of its pathway. Arrows are two-way because the pipeline did not curate directions.

1. L-Valine:2-oxoglutarate aminotransferase, EC 2.6.1.42, 2.6.1.6
   3-methyl-2-oxobutanoate + L-glutamate <=> L-valine zwitterion + 2-oxoglutarate  (intracellular)
   Genes: LMOSLCC2376_0950

2. L-Isoleucine:2-oxoglutarate aminotransferase, EC 2.6.1.42, 2.6.1.67
   2-oxoglutarate + L-isoleucine zwitterion <=> (S)-3-methyl-2-oxovalerate + L-glutamate  (intracellular)
   Genes: LMOSLCC2376_0950

3. L-Leucine:2-oxoglutarate aminotransferase, EC 2.6.1.42, 2.6.1.6, 2.6.1.67
   4-methyl-2-oxopentanoate + L-glutamate <=> L-leucine zwitterion + 2-oxoglutarate  (intracellular)
   Genes: LMOSLCC2376_0950